rc_C_griseus (natJimenez/eukaryo_methods): Betalain biosynthesis
Organism: an organism or community that the file does not name
11 reactions.
The model file names no subsystems; reactions are grouped by the subsystem or pathway that their identifiers have in BiGG, VMH, KEGG or MetaCyc, so a group may be only a fragment of its pathway.

- dopaxanthin quinone + H+ => betanidin in the system. RXN-8490, no gene assigned. KEGG R08829.
- 4,5-seco-dopa => betalamate + H+ + H2O in the system. RXN-8461, no gene assigned. KEGG R08837.
- betalamate + cyclo-dopa glucuronosyl glucoside + 2 H+ => amaranthin + H2O in the system. RXN-8485, no gene assigned. KEGG R08818.
- betalamate + cyclo-dopa 5-O-glucoside + H+ => betanin + H2O in the system. RXN-8482, no gene assigned. KEGG R08820.
- betalamate + leucodopachrome + H+ => betanidin + H2O in the system. RXN-8478, no gene assigned. KEGG R08821.
- betalamate + L-tyrosine => portulacaxanthin II + H+ + H2O in the system. RXN-8487, no gene assigned. KEGG R08825.
- betalamate + L-dopa => dopaxanthin + H+ + H2O in the system. RXN-8491, no gene assigned. KEGG R08827.
- 3-methoxytyramine + betalamate => betaxanthin + H+ + H2O in the system. RXN-8567, no gene assigned. KEGG R08831.
- an oxidized electron carrier + betalamate + 2-descarboxy-cyclo-dopa + H+ => 2-descarboxy-betanidin + Donor-H2 + H2O in the system. RXN-8625, no gene assigned. KEGG R08834.
- dopamine quinone + Donor-H2 => an oxidized electron carrier + 2-descarboxy-cyclo-dopa + H+ in the system. RXN-8624, no gene assigned. KEGG R08833.
- betalamate + dopamine => miraxanthin V + H+ + H2O in the system. RXN-8486, no gene assigned. KEGG R08835.